Pyrimidine metabolism in Chlamydomonas reinhardtii
Subsystem of model_merged_ori (HerbertYao/algal-pcFBA), a genome-scale metabolic model of Chlamydomonas reinhardtii. It holds 75 reactions and 45 genes.

1. dihydropyrimidine dehydrogenase (NADP+) (DHDH)
   5,6-dihydrouracil [cytosol] + Nicotinamide adenine dinucleotide phosphate [cytosol] + 4.2735 enzyme_DHDH <=> H+ [cytosol] + Nicotinamide adenine dinucleotide phosphate - reduced [cytosol] + Uracil [cytosol] + 4.2735 enzyme_DHDH_rev
   Genes: Cre13.g578750

2. uracil phosphoribosyltransferase (UPRT)
   Diphosphate [cytosol] + UMP [cytosol] + 4.2735 enzyme_UPRT <=> 5-Phospho-alpha-D-ribose 1-diphosphate [cytosol] + Uracil [cytosol] + 4.2735 enzyme_UPRT_rev
   Genes: Cre11.g467778

3. orotate phosphoribosyltransferase (ORPRT)
   Orotidine 5'-phosphate [cytosol] + Diphosphate [cytosol] + 4.2735 enzyme_ORPRT <=> Orotate [cytosol] + 5-Phospho-alpha-D-ribose 1-diphosphate [cytosol] + 4.2735 enzyme_ORPRT_rev
   Genes: Cre01.g048950

4. dihydroorotate oxidase (DHRO)
   (S)-Dihydroorotate [cytosol] + O2 [cytosol] + 4.2735 enzyme_DHRO <=> Hydrogen peroxide [cytosol] + Orotate [cytosol] + 4.2735 enzyme_DHRO_rev
   Genes: Cre06.g287750

5. dihydropyrimidinase (DHPD), EC 3.5.2.2
   5,6-dihydrouracil [cytosol] + H2O [cytosol] + 4.2735 enzyme_DHPD <=> N-Carbamoyl-beta-alanine [cytosol] + 4.2735 enzyme_DHPD_rev
   Genes: Cre02.g097000

6. beta-ureidopropionase (BUPN), EC 3.5.1.6
   N-Carbamoyl-beta-alanine [cytosol] + H+ [cytosol] + H2O [cytosol] + 4.2735 enzyme_BUPN => beta-Alanine [cytosol] + CO2 [cytosol] + Ammonium [cytosol] + 4.2735 enzyme_BUPN_rev
   Genes: Cre01.g022650

7. ATP:CDP phosphotransferase, mitochondria (ATCDm)
   ATP [mitochondria] + CDP [mitochondria] + 4.2735 enzyme_ATCDm => ADP [mitochondria] + CTP [mitochondria] + 4.2735 enzyme_ATCDm_rev
   Genes: Cre07.g325734

8. ATP:CMP phosphotransferase (ATCM)
   ATP [cytosol] + CMP [cytosol] + 4.2735 enzyme_ATCM => ADP [cytosol] + CDP [cytosol] + 4.2735 enzyme_ATCM_rev
   Genes: Cre10.g438650

9. ATP:CDP phosphotransferase (ATCD)
   ATP [cytosol] + CDP [cytosol] + 4.2735 enzyme_ATCD => ADP [cytosol] + CTP [cytosol] + 4.2735 enzyme_ATCD_rev
   Genes: Cre12.g558700 or Cre16.g650550 or Cre16.g654300 or Cre07.g325734

10. CTP phosphohydrolase (CTPH)
   CTP [cytosol] + H2O [cytosol] + 4.2735 enzyme_CTPH => CDP [cytosol] + H+ [cytosol] + Phosphate [cytosol] + 4.2735 enzyme_CTPH_rev
   Genes: Cre06.g273500 or Cre07.g330600

11. CDP phosphohydrolase (CDPPH), EC 3.6.1.5, 3.6.1.6
   CDP [cytosol] + H2O [cytosol] + 4.2735 enzyme_CDPPH => CMP [cytosol] + H+ [cytosol] + Phosphate [cytosol] + 4.2735 enzyme_CDPPH_rev
   Genes: Cre06.g273500 or Cre07.g330600

12. 2'-Deoxycytidine diphosphate:oxidized-thioredoxin 2'-oxidoreductase (DCDT)
   CDP [cytosol] + Reduced thioredoxin [cytosol] + 4.2735 enzyme_DCDT => dCDP [cytosol] + H2O [cytosol] + Oxidized thioredoxin [cytosol] + 4.2735 enzyme_DCDT_rev
   Genes: Cre12.g492950 and (Cre12.g491050 or Cre12.g509400) and (Cre12.g554850 or Cre09.g391900)

13. ATP:dCDP phosphotransferase (ATDCD)
   ATP [cytosol] + dCDP [cytosol] + 4.2735 enzyme_ATDCD => ADP [cytosol] + dCTP [cytosol] + 4.2735 enzyme_ATDCD_rev
   Genes: Cre12.g558700 or Cre16.g650550 or Cre16.g654300 or Cre07.g325734

14. dCTP:cytidine 5'-phosphotransferase (DCTCP), EC 2.7.1.48
   Cytidine [cytosol] + dCTP [cytosol] + 4.2735 enzyme_DCTCP => CMP [cytosol] + dCDP [cytosol] + H+ [cytosol] + 4.2735 enzyme_DCTCP_rev
   Genes: Cre13.g573800 or Cre16.g681850 or Cre02.g101000 or Cre13.g590300

15. dCTP:uridine 5'-phosphotransferase (DCTUP), EC 2.7.1.48
   dCTP [cytosol] + Uridine [cytosol] + 4.2735 enzyme_DCTUP => dCDP [cytosol] + H+ [cytosol] + UMP [cytosol] + 4.2735 enzyme_DCTUP_rev
   Genes: Cre13.g573800 or Cre16.g681850 or Cre02.g101000 or Cre13.g590300

16. UMP kinase (UMPK), EC 2.7.4.14, 2.7.4.22, 2.7.4.4
   ATP [cytosol] + UMP [cytosol] + 4.2735 enzyme_UMPK => ADP [cytosol] + UDP [cytosol] + 4.2735 enzyme_UMPK_rev
   Genes: Cre02.g093950 or Cre10.g438650

17. Uridine 5'-monophosphate phosphohydrolase (UMPP)
   H2O [cytosol] + UMP [cytosol] + 4.2735 enzyme_UMPP => Phosphate [cytosol] + Uridine [cytosol] + 4.2735 enzyme_UMPP_rev
   Genes: Cre10.g456900 or Cre13.g573150

18. ATP:uridine 5'-phosphotransferase (AUPT)
   ATP [cytosol] + Uridine [cytosol] + 4.2735 enzyme_AUPT => ADP [cytosol] + H+ [cytosol] + UMP [cytosol] + 4.2735 enzyme_AUPT_rev
   Genes: Cre13.g573800 or Cre16.g681850 or Cre02.g101000 or Cre13.g590300

19. dATP:uridine 5'-phosphotransferase (DATUP), EC 2.7.1.48
   dATP [cytosol] + Uridine [cytosol] + 4.2735 enzyme_DATUP => dADP [cytosol] + H+ [cytosol] + UMP [cytosol] + 4.2735 enzyme_DATUP_rev
   Genes: Cre13.g573800 or Cre16.g681850 or Cre02.g101000 or Cre13.g590300

20. dGTP:uridine 5'-phosphotransferase (DGTUP), EC 2.7.1.48
   dGTP [cytosol] + Uridine [cytosol] + 4.2735 enzyme_DGTUP => dGDP [cytosol] + H+ [cytosol] + UMP [cytosol] + 4.2735 enzyme_DGTUP_rev
   Genes: Cre13.g573800 or Cre16.g681850 or Cre02.g101000 or Cre13.g590300

21. dTTP:uridine 5'-phosphotransferase (DTTUP), EC 2.7.1.48
   dTTP [cytosol] + Uridine [cytosol] + 4.2735 enzyme_DTTUP => dTDP [cytosol] + H+ [cytosol] + UMP [cytosol] + 4.2735 enzyme_DTTUP_rev
   Genes: Cre13.g573800 or Cre16.g681850 or Cre02.g101000 or Cre13.g590300

22. ATP:dTDP phosphotransferase (ATDTD)
   ATP [cytosol] + dTDP [cytosol] + 4.2735 enzyme_ATDTD => ADP [cytosol] + dTTP [cytosol] + 4.2735 enzyme_ATDTD_rev
   Genes: Cre12.g558700 or Cre16.g650550 or Cre16.g654300 or Cre07.g325734

23. dTTP nucleotidohydrolase (DTNH)
   dTTP [cytosol] + H2O [cytosol] + 4.2735 enzyme_DTNH => dTDP [cytosol] + H+ [cytosol] + Phosphate [cytosol] + 4.2735 enzyme_DTNH_rev
   Genes: Cre06.g273500 or Cre07.g330600

24. dTDP phosphohydrolase (DTPH), EC 3.6.1, 3.6.1.5
   dTDP [cytosol] + H2O [cytosol] + 4.2735 enzyme_DTPH => dTMP [cytosol] + H+ [cytosol] + Phosphate [cytosol] + 4.2735 enzyme_DTPH_rev
   Genes: Cre06.g273500 or Cre07.g330600

25. ATP:dTMP phosphotransferase (ATDTM)
   ATP [cytosol] + dTMP [cytosol] + 4.2735 enzyme_ATDTM => ADP [cytosol] + dTDP [cytosol] + 4.2735 enzyme_ATDTM_rev
   Genes: Cre03.g190750 or Cre03.g190800

26. Thymidylate 5'-phosphohydrolase (TPH)
   dTMP [cytosol] + H2O [cytosol] + 4.2735 enzyme_TPH => Phosphate [cytosol] + Thymidine [cytosol] + 4.2735 enzyme_TPH_rev
   Genes: Cre10.g456900 or Cre13.g573150

27. ATP:thymidine 5'-phosphotransferase (TMDK1), EC 2.7.1.145, 2.7.1.21
   ATP [cytosol] + Thymidine [cytosol] + 4.2735 enzyme_TMDK1 => ADP [cytosol] + dTMP [cytosol] + H+ [cytosol] + 4.2735 enzyme_TMDK1_rev
   Genes: Cre03.g192600

28. dTTP:cytidine 5'-phosphotransferase (DTTGY), EC 2.7.1.48
   Cytidine [cytosol] + dTTP [cytosol] + 4.2735 enzyme_DTTGY => CMP [cytosol] + dTDP [cytosol] + H+ [cytosol] + 4.2735 enzyme_DTTGY_rev
   Genes: Cre13.g573800 or Cre16.g681850 or Cre02.g101000 or Cre13.g590300

29. dUTP:uridine 5'-phosphotransferase (DUTUP), EC 2.7.1.48
   dUTP [cytosol] + Uridine [cytosol] + 4.2735 enzyme_DUTUP => dUDP [cytosol] + H+ [cytosol] + UMP [cytosol] + 4.2735 enzyme_DUTUP_rev
   Genes: Cre13.g573800 or Cre16.g681850 or Cre02.g101000 or Cre13.g590300

30. ATP:dUDP phosphotransferase (ATDUD)
   ATP [cytosol] + dUDP [cytosol] + 4.2735 enzyme_ATDUD => ADP [cytosol] + dUTP [cytosol] + 4.2735 enzyme_ATDUD_rev
   Genes: Cre12.g558700 or Cre16.g650550 or Cre16.g654300 or Cre07.g325734

31. dUTP:cytidine 5'-phosphotransferase (DUTCP), EC 2.7.1.48
   Cytidine [cytosol] + dUTP [cytosol] + 4.2735 enzyme_DUTCP => CMP [cytosol] + dUDP [cytosol] + H+ [cytosol] + 4.2735 enzyme_DUTCP_rev
   Genes: Cre13.g573800 or Cre16.g681850 or Cre02.g101000 or Cre13.g590300

32. dUTP nucleotidohydrolase (DUTNH)
   dUTP [cytosol] + H2O [cytosol] + 4.2735 enzyme_DUTNH => dUMP [cytosol] + H+ [cytosol] + Diphosphate [cytosol] + 4.2735 enzyme_DUTNH_rev
   Genes: Cre02.g095089 or Cre16.g667850

33. dTMP kinase (DTMPK), EC 2.7.4.12, 2.7.4.13, 2.7.4.9
   ATP [cytosol] + dUMP [cytosol] + 4.2735 enzyme_DTMPK => ADP [cytosol] + dUDP [cytosol] + 4.2735 enzyme_DTMPK_rev
   Genes: Cre03.g190750 or Cre03.g190800

34. 2'-Deoxyuridine 5'-monophosphate phosphohydrolase (NTD1), EC 3.1.3.5, 3.1.3.89
   dUMP [cytosol] + H2O [cytosol] + 4.2735 enzyme_NTD1 => Deoxyuridine [cytosol] + Phosphate [cytosol] + 4.2735 enzyme_NTD1_rev
   Genes: Cre10.g456900 or Cre13.g573150

35. ATP:deoxyuridine 5'-phosphotransferase (DURIK1), EC 2.7.1.145, 2.7.1.21
   ATP [cytosol] + Deoxyuridine [cytosol] + 4.2735 enzyme_DURIK1 => ADP [cytosol] + dUMP [cytosol] + H+ [cytosol] + 4.2735 enzyme_DURIK1_rev
   Genes: Cre03.g192600

36. GTP:uridine 5'-phosphotransferase (GTUP)
   GTP [cytosol] + Uridine [cytosol] + 4.2735 enzyme_GTUP => GDP [cytosol] + H+ [cytosol] + UMP [cytosol] + 4.2735 enzyme_GTUP_rev
   Genes: Cre13.g573800 or Cre16.g681850 or Cre02.g101000 or Cre13.g590300

37. ITP:uridine 5'-phosphotransferase (ITUP)
   ITP [cytosol] + Uridine [cytosol] + 4.2735 enzyme_ITUP => H+ [cytosol] + IDP [cytosol] + UMP [cytosol] + 4.2735 enzyme_ITUP_rev
   Genes: Cre13.g573800 or Cre16.g681850 or Cre02.g101000 or Cre13.g590300

38. UTP:uridine 5'-phosphotransferase (UTUP), EC 2.7.1.48
   Uridine [cytosol] + UTP [cytosol] + 4.2735 enzyme_UTUP => H+ [cytosol] + UDP [cytosol] + UMP [cytosol] + 4.2735 enzyme_UTUP_rev
   Genes: Cre13.g573800 or Cre16.g681850 or Cre02.g101000 or Cre13.g590300

39. thioredoxin-disulfide reductase, cytosol (TDSR)
   H+ [cytosol] + Nicotinamide adenine dinucleotide phosphate - reduced [cytosol] + Oxidized thioredoxin [cytosol] + 4.2735 enzyme_TDSR => Nicotinamide adenine dinucleotide phosphate [cytosol] + Reduced thioredoxin [cytosol] + 4.2735 enzyme_TDSR_rev
   Genes: (Cre12.g554850 or Cre09.g391900) and (Cre08.g368400 or Cre02.g098850 or Cre07.g355600)

40. 2'-Deoxyuridine 5'-diphosphate:oxidized-thioredoxin 2'-oxidoreductase (DUDT)
   Reduced thioredoxin [cytosol] + UDP [cytosol] + 4.2735 enzyme_DUDT => dUDP [cytosol] + H2O [cytosol] + Oxidized thioredoxin [cytosol] + 4.2735 enzyme_DUDT_rev
   Genes: Cre12.g492950 and (Cre12.g491050 or Cre12.g509400) and (Cre12.g554850 or Cre09.g391900)

41. ATP:dCDP phosphotransferase, mitochondria (ATDCDm)
   ATP [mitochondria] + dCDP [mitochondria] + 4.2735 enzyme_ATDCDm => ADP [mitochondria] + dCTP [mitochondria] + 4.2735 enzyme_ATDCDm_rev
   Genes: Cre07.g325734

42. ATP:dCMP phosphotransferase (ATDCM)
   ATP [cytosol] + dCMP [cytosol] + 4.2735 enzyme_ATDCM => ADP [cytosol] + dCDP [cytosol] + 4.2735 enzyme_ATDCM_rev
   Genes: Cre10.g438650

43. ATP:dTDP phosphotransferase, mitochondria (ATDTDm)
   ATP [mitochondria] + dTDP [mitochondria] + 4.2735 enzyme_ATDTDm => ADP [mitochondria] + dTTP [mitochondria] + 4.2735 enzyme_ATDTDm_rev
   Genes: Cre07.g325734

44. ATP:dUDP phosphotransferase, mitochondria (ATDUDm)
   ATP [mitochondria] + dUDP [mitochondria] + 4.2735 enzyme_ATDUDm => ADP [mitochondria] + dUTP [mitochondria] + 4.2735 enzyme_ATDUDm_rev
   Genes: Cre07.g325734

45. ATP:UDP phosphotransferase (ATUD)
   ATP [cytosol] + UDP [cytosol] + 4.2735 enzyme_ATUD => ADP [cytosol] + UTP [cytosol] + 4.2735 enzyme_ATUD_rev
   Genes: Cre12.g558700 or Cre16.g650550 or Cre16.g654300 or Cre07.g325734

46. UTP:ammonia ligase (ADP-forming) (UTAL)
   ATP [cytosol] + Ammonium [cytosol] + UTP [cytosol] + 4.2735 enzyme_UTAL => ADP [cytosol] + CTP [cytosol] + 2 H+ [cytosol] + Phosphate [cytosol] + 4.2735 enzyme_UTAL_rev
   Genes: Cre09.g406050

47. UTP:cytidine 5'-phosphotransferase (UTCY), EC 2.7.1.48
   Cytidine [cytosol] + UTP [cytosol] + 4.2735 enzyme_UTCY => CMP [cytosol] + H+ [cytosol] + UDP [cytosol] + 4.2735 enzyme_UTCY_rev
   Genes: Cre13.g573800 or Cre16.g681850 or Cre02.g101000 or Cre13.g590300

48. UTP:L-glutamine amido-ligase (ADP-forming) (UTGAL)
   ATP [cytosol] + L-Glutamine [cytosol] + H2O [cytosol] + UTP [cytosol] + 4.2735 enzyme_UTGAL => ADP [cytosol] + CTP [cytosol] + L-Glutamate [cytosol] + 2 H+ [cytosol] + Phosphate [cytosol] + 4.2735 enzyme_UTGAL_rev
   Genes: Cre09.g406050

49. UTP phosphohydrolase (UTPH)
   H2O [cytosol] + UTP [cytosol] + 4.2735 enzyme_UTPH => H+ [cytosol] + Phosphate [cytosol] + UDP [cytosol] + 4.2735 enzyme_UTPH_rev
   Genes: Cre06.g273500 or Cre07.g330600

50. Uridine triphosphate pyrophosphohydrolase (UTPPH)
   H2O [cytosol] + UTP [cytosol] + 4.2735 enzyme_UTPPH => H+ [cytosol] + Diphosphate [cytosol] + UMP [cytosol] + 4.2735 enzyme_UTPPH_rev
   Genes: Cre02.g095089

51. ATP:UDP phosphotransferase, mitochondria (ATUDm)
   ATP [mitochondria] + UDP [mitochondria] + 4.2735 enzyme_ATUDm => ADP [mitochondria] + UTP [mitochondria] + 4.2735 enzyme_ATUDm_rev
   Genes: Cre07.g325734

52. Cytidine-5'-monophosphate phosphohydrolase (CMP)
   CMP [cytosol] + H2O [cytosol] + 4.2735 enzyme_CMP => Cytidine [cytosol] + Phosphate [cytosol] + 4.2735 enzyme_CMP_rev
   Genes: Cre10.g456900 or Cre13.g573150

53. ATP:cytidine 5'-phosphotransferase (ATCY)
   ATP [cytosol] + Cytidine [cytosol] + 4.2735 enzyme_ATCY => ADP [cytosol] + CMP [cytosol] + H+ [cytosol] + 4.2735 enzyme_ATCY_rev
   Genes: Cre13.g573800 or Cre16.g681850 or Cre02.g101000 or Cre13.g590300

54. cytidine deaminase (CDDA)
   Cytidine [cytosol] + H+ [cytosol] + H2O [cytosol] + 4.2735 enzyme_CDDA => Ammonium [cytosol] + Uridine [cytosol] + 4.2735 enzyme_CDDA_rev
   Genes: Cre13.g570550

55. Cytidine ribohydrolase (CYRH)
   Cytidine [cytosol] + H2O [cytosol] + 4.2735 enzyme_CYRH => Cytosine [cytosol] + D-Ribose [cytosol] + 4.2735 enzyme_CYRH_rev
   Genes: Cre04.g224100

56. cytosine deaminase (CSDA)
   Cytosine [cytosol] + H+ [cytosol] + H2O [cytosol] + 4.2735 enzyme_CSDA => Ammonium [cytosol] + Uracil [cytosol] + 4.2735 enzyme_CSDA_rev
   Genes: Cre12.g509600

57. dATP:cytidine 5'-phosphotransferase (DATCY), EC 2.7.1.48
   Cytidine [cytosol] + dATP [cytosol] + 4.2735 enzyme_DATCY => CMP [cytosol] + dADP [cytosol] + H+ [cytosol] + 4.2735 enzyme_DATCY_rev
   Genes: Cre13.g573800 or Cre16.g681850 or Cre02.g101000 or Cre13.g590300

58. dGTP:cytidine 5'-phosphotransferase (DGTCY), EC 2.7.1.48
   Cytidine [cytosol] + dGTP [cytosol] + 4.2735 enzyme_DGTCY => CMP [cytosol] + dGDP [cytosol] + H+ [cytosol] + 4.2735 enzyme_DGTCY_rev
   Genes: Cre13.g573800 or Cre16.g681850 or Cre02.g101000 or Cre13.g590300

59. GTP:cytidine 5'-phosphotransferase (GTCY)
   Cytidine [cytosol] + GTP [cytosol] + 4.2735 enzyme_GTCY => CMP [cytosol] + GDP [cytosol] + H+ [cytosol] + 4.2735 enzyme_GTCY_rev
   Genes: Cre13.g573800 or Cre16.g681850 or Cre02.g101000 or Cre13.g590300

60. ITP:cytidine 5'-phosphotransferase (ITCY), EC 2.7.1.48
   Cytidine [cytosol] + ITP [cytosol] + 4.2735 enzyme_ITCY => CMP [cytosol] + H+ [cytosol] + IDP [cytosol] + 4.2735 enzyme_ITCY_rev
   Genes: Cre13.g573800 or Cre16.g681850 or Cre02.g101000 or Cre13.g590300

61. dCMP aminohydrolase (DCMAH)
   dCMP [cytosol] + H+ [cytosol] + H2O [cytosol] + 4.2735 enzyme_DCMAH => dUMP [cytosol] + Ammonium [cytosol] + 4.2735 enzyme_DCMAH_rev
   Genes: Cre19.g750897

62. 2'-Deoxycytidine 5'-monophosphate phosphohydrolase (DCMP)
   dCMP [cytosol] + H2O [cytosol] + 4.2735 enzyme_DCMP => Deoxycytidine [cytosol] + Phosphate [cytosol] + 4.2735 enzyme_DCMP_rev
   Genes: Cre10.g456900 or Cre13.g573150

63. Deoxycytidine aminohydrolase (DCAH)
   Deoxycytidine [cytosol] + H+ [cytosol] + H2O [cytosol] + 4.2735 enzyme_DCAH => Deoxyuridine [cytosol] + Ammonium [cytosol] + 4.2735 enzyme_DCAH_rev
   Genes: Cre13.g570550

64. hydrogen-carbonate:L-glutamine amido-ligase (HCGAL)
   2 ATP [cytosol] + L-Glutamine [cytosol] + H2O [cytosol] + Bicarbonate [cytosol] + 4.2735 enzyme_HCGAL => 2 ADP [cytosol] + Carbamoyl phosphate [cytosol] + L-Glutamate [cytosol] + 2 H+ [cytosol] + Phosphate [cytosol] + 4.2735 enzyme_HCGAL_rev
   Genes: Cre06.g308500 and Cre08.g358580

65. aspartate carbamoyltransferase, cytosol (ASPCT), EC 2.1.3.2
   L-Aspartate [cytosol] + Carbamoyl phosphate [cytosol] + 4.2735 enzyme_ASPCT => N-Carbamoyl-L-aspartate [cytosol] + Phosphate [cytosol] + 4.2735 enzyme_ASPCT_rev
   Genes: Cre02.g079700

66. hydrogen-carbonate:L-glutamine amido-ligase, mitochondria (HCGALm), EC 6.3.5.5
   2 ATP [mitochondria] + L-Glutamine [mitochondria] + H2O [mitochondria] + Bicarbonate [mitochondria] + 4.2735 enzyme_HCGALm => 2 ADP [mitochondria] + Carbamoyl phosphate [mitochondria] + L-Glutamate [mitochondria] + 2 H+ [mitochondria] + Phosphate [mitochondria] + 4.2735 enzyme_HCGALm_rev
   Genes: Cre06.g308500 and Cre08.g358580

67. aspartate carbamoyltransferase, mitochondria (ASPCTm), EC 2.1.3.2
   L-Aspartate [mitochondria] + Carbamoyl phosphate [mitochondria] + 4.2735 enzyme_ASPCTm => N-Carbamoyl-L-aspartate [mitochondria] + Phosphate [mitochondria] + 4.2735 enzyme_ASPCTm_rev
   Genes: Cre02.g079700

68. dihydroorotase (DHR), EC 3.5.2.3
   N-Carbamoyl-L-aspartate [mitochondria] + 4.2735 enzyme_DHR <=> (S)-Dihydroorotate [mitochondria] + H+ [mitochondria] + H2O [mitochondria] + 4.2735 enzyme_DHR_rev
   Genes: Cre11.g467550

69. dihydroorotate oxidase, mitochondria (DHROm), EC 1.3.99.11
   (S)-Dihydroorotate [mitochondria] + H+ [mitochondria] + O2 [mitochondria] + 4.2735 enzyme_DHROm <=> Hydrogen peroxide [mitochondria] + Orotate [mitochondria] + 4.2735 enzyme_DHROm_rev
   Genes: Cre03.g199423 or Cre06.g287750

70. orotidine-5'-phosphate decarboxylase (ORPDC)
   H+ [cytosol] + Orotidine 5'-phosphate [cytosol] + 4.2735 enzyme_ORPDC => CO2 [cytosol] + UMP [cytosol] + 4.2735 enzyme_ORPDC_rev
   Genes: Cre01.g048950

71. UDP-glucose glucophosphohydrolase (UDPGP), EC 3.6.1.45, 3.6.1.8, 3.6.1.9
   H2O [cytosol] + UDP-glucose [cytosol] + 4.2735 enzyme_UDPGP => D-Glucose 1-phosphate [cytosol] + 2 H+ [cytosol] + UMP [cytosol] + 4.2735 enzyme_UDPGP_rev
   Genes: Cre11.g467524

72. UDP phosphohydrolase (UPH)
   H2O [cytosol] + UDP [cytosol] + 4.2735 enzyme_UPH => H+ [cytosol] + Phosphate [cytosol] + UMP [cytosol] + 4.2735 enzyme_UPH_rev
   Genes: Cre06.g273500 or Cre07.g330600

73. ATP:CMP phosphotransferase (ATCMf)
   ATP [flagellum] + CMP [flagellum] + 4.2735 enzyme_ATCMf => ADP [flagellum] + CDP [flagellum] + 4.2735 enzyme_ATCMf_rev
   Genes: Cre01.g029750

74. ATP:dCMP phosphotransferase (ATDCMf)
   ATP [flagellum] + dCMP [flagellum] + 4.2735 enzyme_ATDCMf => ADP [flagellum] + dCDP [flagellum] + 4.2735 enzyme_ATDCMf_rev
   Genes: Cre01.g029750

75. UMP kinase (UMPKf)
   ATP [flagellum] + UMP [flagellum] + 4.2735 enzyme_UMPKf => ADP [flagellum] + UDP [flagellum] + 4.2735 enzyme_UMPKf_rev
   Genes: Cre01.g029750

Genes: Cre13.g578750, Cre02.g097000, Cre01.g022650, Cre11.g467550, Cre06.g287750, Cre03.g199423, Cre01.g048950, Cre11.g467778, Cre02.g079700, Cre12.g558700, Cre16.g650550, Cre16.g654300, Cre07.g325734, Cre10.g438650, Cre13.g573800, Cre16.g681850, Cre02.g101000, Cre13.g590300, Cre03.g190750, Cre03.g190800, Cre13.g570550, Cre06.g273500, Cre07.g330600, Cre10.g456900, Cre13.g573150, Cre12.g509600, Cre04.g224100, Cre12.g492950, Cre12.g491050, Cre12.g509400, Cre12.g554850, Cre09.g391900, Cre19.g750897, Cre03.g192600, Cre02.g095089, Cre16.g667850, Cre06.g308500, Cre08.g358580, Cre08.g368400, Cre02.g098850, Cre07.g355600, Cre11.g467524, Cre02.g093950, Cre09.g406050, Cre01.g029750